SRR22360815_bin.4 (ParkinsonLab/Chicken_microbiome): formaldehyde assimilation II (assimilatory RuMP Cycle)
Organism: an organism or community that the file does not name
4 reactions and 1 gene.

- D-fructose-1,6-bisphosphate ⇌ Glycerone-phosphate + Glyceraldehyde3-phosphate in the cytosol. D-fructose-1,6-bisphosphate D-glyceraldehyde-3-phosphate-lyase (glycerone-phosphate-forming) (EC 4.1.2.13, 4.1.2.7), encoded by k141_264_338_1264.
- Sedoheptulose 1,7-bisphosphate ⇌ Glycerone-phosphate + D-Erythrose4-phosphate in the cytosol. Sedoheptulose 1,7-bisphosphate D-glyceraldehyde-3-phosphate-lyase (EC 4.1.2.13, 4.1.2.7), encoded by k141_264_338_1264.
- D-fructose-1-phosphate ⇌ Glycerone-phosphate + D-Glyceraldehyde in the cytosol. D-Fructose 1-phosphate D-glyceraldehyde-3-phosphate-lyase (EC 4.1.2.13, 4.1.2.7), encoded by k141_264_338_1264.
- 1,6-di-O-phosphonato-beta-D-fructofuranose ⇌ Glycerone-phosphate + Glyceraldehyde3-phosphate in the cytosol. beta-D-fructose-1,6-bisphosphate D-glyceraldehyde-3-phosphate-lyase (glycerone-phosphate-forming) (EC 4.1.2.13, 4.1.2.7), encoded by k141_264_338_1264.